Cardiolipin Biosynthesis CL(20:4(5Z,8Z,11Z,14Z)/20:2(11Z,14Z)/20:2(11Z,14Z)/22:5(7Z,10Z,13Z,16Z,19Z)) (SMP0330060)

Organism: Mus musculus
Category: Metabolite Pathway / Metabolic

Description
Cardiolipin (CL) is an important component of the inner mitochondrial membrane where it constitutes about 20% of the total lipid composition. It is essential for the optimal function of numerous enzymes that are involved in mitochondrial energy metabolism (Wikipedia). Cardiolipin biosynthesis occurs mainly in the mitochondria, but there also exists an alternative synthesis route for CDP-diacylglycerol that takes place in the endoplasmic reticulum. This second route may supplement this pathway. All membrane-localized enzymes are coloured dark green in the image. First, dihydroxyacetone phosphate (or glycerone phosphate) from glycolysis is used by the cytosolic enzyme glycerol-3-phosphate dehydrogenase [NAD(+)] to synthesize sn-glycerol 3-phosphate. Second, the mitochondrial outer membrane enzyme glycerol-3-phosphate acyltransferase esterifies an acyl-group to the sn-1 position of sn-glycerol 3-phosphate to form 1-acyl-sn-glycerol 3-phosphate (lysophosphatidic acid or LPA). Third, the enzyme 1-acyl-sn-glycerol-3-phosphate acyltransferase converts LPA into phosphatidic acid (PA or 1,2-diacyl-sn-glycerol 3-phosphate) by esterifying an acyl-group to the sn-2 position of the glycerol backbone. PA is then transferred to the inner mitochondrial membrane to continue cardiolipin synthesis. Fourth, magnesium-dependent phosphatidate cytidylyltransferase catalyzes the conversion of PA into CDP-diacylglycerol. Fifth, CDP-diacylglycerol--glycerol-3-phosphate 3-phosphatidyltransferase synthesizes phosphatidylglycerophosphate (PGP). Sixth, phosphatidylglycerophosphatase and protein-tyrosine phosphatase dephosphorylates PGP to form phosphatidylglycerol (PG). Last, cardiolipin synthase catalyzes the synthesis of cardiolipin by transferring a phosphatidyl group from a second CDP-diacylglycerol to PG. It requires a divalent metal cation cofactor.

References
PMID 3027100, PMID 3755721, PMID 3015943, PMID 1721057, PMID 16682971, PMID 16141072